Lysine degradation in an organism or community that the file does not name
Subsystem of Variovorax_CF313_pacbio.gbk_genome_proteins_newids (pranjan77/syncom_tests), a genome-scale metabolic model of an organism or community that the file does not name. It holds 4 reactions.
The model file names no subsystems; reactions are grouped by the subsystem or pathway that their identifiers have in BiGG, VMH, KEGG or MetaCyc, so a group may be only a fragment of its pathway.

- (3S)-3,6-Diaminohexanoate => (3S,5S)-3,5-diaminohexanoate + H+ in the cytosol. DH36M, no gene assigned.
- (3S,5S)-3,5-diaminohexanoate + H2O + NAD+ => (S)-5-amino-3-oxohexanoate + NADH + Ammonium in the cytosol. DH35O, no gene assigned.
- (S)-5-amino-3-oxohexanoate + Acetyl-CoA + 3 H+ => L-3-aminobutyryl-CoA + Acetoacetate in the cytosol. A53C, no gene assigned.
- L-3-aminobutyryl-CoA + H+ => Crotonyl-CoA + Ammonium in the cytosol. AB3CL, no gene assigned.